Thiamine metabolism in Saccharomyces cerevisiae S288C
Subsystem of The Consensus Genome-Scale Metabolic Model of Yeast (hongzhonglu/digital_cell_course), a genome-scale metabolic model of Saccharomyces cerevisiae S288C. It holds 12 reactions and 7 genes.

reaction | equation | compartment | EC | gene rule | PMID
4-amino-5-hydroxymethyl-2-methylpyrimidine synthetase | 5'-phosphoribosyl-5-aminoimidazole => 4-amino-5-hydroxymethyl-2-methylpyrimidine + glycolaldehyde + H+ + phosphate | cytoplasm | - | THI5 | -
hydroxymethylpyrimidine kinase (ATP) | 4-amino-5-hydroxymethyl-2-methylpyrimidine + ATP => 4-amino-2-methyl-5-phosphomethylpyrimidine + ADP + H+ | cytoplasm | 2.7.1.49, 2.7.4.7 | THI20 or THI21 or THI22 | -
phosphomethylpyrimidine kinase | 4-amino-2-methyl-5-phosphomethylpyrimidine + ATP => 4-amino-2-methyl-5-diphosphomethylpyrimidine + ADP | cytoplasm | 2.7.1.49, 2.7.4.7 | THI20 or THI21 or THI22 | 10383756
thiamine-phosphate diphosphorylase | 4-amino-2-methyl-5-diphosphomethylpyrimidine + 4-methyl-5-(2-phosphonooxyethyl)thiazole + H+ => diphosphate + TMP | cytoplasm | 2.5.1.3, 2.7.1.50 | THI6 | -
thiamine-phosphate kinase | ATP + TMP => ADP + TDP | cytoplasm | - | - | -
thiamine phosphate synthase | 4-amino-2-methyl-5-diphosphomethylpyrimidine + 2 H+ + 2-(2-carboxy-4-methylthiazol-5-yl)ethyl phosphate <=> CO2 + diphosphate + TMP | cytoplasm | 2.5.1.3 | THI6 | -
thiaminase | H2O + thiamine => 4-amino-5-hydroxymethyl-2-methylpyrimidine + 5-(2-hydroxyethyl)-4-methylthiazole + H+ | cytoplasm | - | - | -
hydroxyethylthiazole kinase | 5-(2-hydroxyethyl)-4-methylthiazole + ATP => 4-methyl-5-(2-phosphonooxyethyl)thiazole + ADP + H+ | cytoplasm | 2.5.1.3, 2.7.1.50 | THI6 | -
thiazole phosphate synthesis (ribose 5-phosphate) | H+ + L-cysteine + L-glycine + O-acetyl-L-homoserine + ribose-5-phosphate => 4-methyl-5-(2-phosphonooxyethyl)thiazole + acetate + ammonium + CO2 + gamma-aminobutyrate + 3 H2O + pyruvate | cytoplasm | - | - | -
thiazole phosphate synthesis (xylulose 5-phosphate) | D-xylulose 5-phosphate + H+ + L-cysteine + L-glycine + O-acetyl-L-homoserine => 4-methyl-5-(2-phosphonooxyethyl)thiazole + acetate + ammonium + CO2 + gamma-aminobutyrate + 3 H2O + pyruvate | cytoplasm | - | - | -
L-cysteine:sulfur-acceptor sulfurtransferase | (sulfur carrier)-H + L-cysteine <=> L-alanine + (sulfur carrier)-SH | mitochondrion | 2.8.1.7 | NFS1 | -
farnesyl diphosphatase | farnesyl diphosphate + H2O => diphosphate + farnesol | cytoplasm | 3.1.7.6 | PHO8 | -

Genes: THI6, THI20, THI21, THI22, THI5, NFS1, PHO8